One subsystem of AGORA2 Helicobacter pylori HLJHP253, a genome-scale metabolic model of Helicobacter pylori HLJHP253, version 2.01: 3 reactions and 2 genes.
Reactions are grouped by the subsystem they have in other AGORA2 strains.

1. Dimethylallyltranstransferase, EC 2.5.1.1
   Dimethylallyl diphosphate + Isopentenyl diphosphate → Geranyl diphosphate + Diphosphate  (cytoplasm)
   Genes: unknown gene and B444_RS0101065 and unknown genes
   Rhea 22411; KEGG R01658; MetaNetX MNXR97512

2. Geranyltranstransferase, EC 2.5.1.10
   Geranyl diphosphate + Isopentenyl diphosphate → Farnesyl diphosphate + Diphosphate  (cytoplasm)
   Genes: unknown genes and B444_RS0101065) or B444_RS0101065
   Rhea 19364; KEGG R02003; MetaNetX MNXR99634

3. Farnesyltranstransferase (Trans, Trans, Cis-Geranylgeranyl Diphosphate-Generating), EC 2.5.1.-
   Farnesyl diphosphate + Isopentenyl diphosphate → Diphosphate + trans,trans,cis-Geranylgeranyl diphosphate  (cytoplasm)
   Genes: B444_RS0107035
   MetaNetX MNXR99666

Genes: B444_RS0101065, B444_RS0107035

Subsystem: Cholesterol metabolism